A KEGG organism pathway
Organism: Halomonas litopenaei (Prokaryotes > Bacteria > other Gammaproteobacteria > Halomonas)
Derived from the reference map by orthology, which does not show that the pathway is active here.
Only part of this genome's gene assignments is listed here.

Reaction sequence 1 (genes listed for only part of it)
Step 1: D-Fructose 6-phosphate => D-Glucosamine 6-phosphate. L-Glutamine + D-Fructose 6-phosphate <=> L-Glutamate + D-Glucosamine 6-phosphate (R00768, EC 2.6.1.16). Catalysed by glutamine---fructose-6-phosphate transaminase (isomerizing): glmS (ACS8MR_21425).
Step 2: D-Glucosamine 6-phosphate => alpha-D-Glucosamine 1-phosphate. Reaction R02060.
Step 3: alpha-D-Glucosamine 1-phosphate => N-Acetyl-alpha-D-glucosamine 1-phosphate. Acetyl-CoA + alpha-D-Glucosamine 1-phosphate <=> CoA + N-Acetyl-alpha-D-glucosamine 1-phosphate (R05332, EC 2.3.1.157). Catalysed by bifunctional UDP-N-acetylglucosamine pyrophosphorylase / glucosamine-1-phosphate N-acetyltransferase: glmU (ACS8MR_21430).
Step 4: N-Acetyl-alpha-D-glucosamine 1-phosphate => UDP-N-acetyl-alpha-D-glucosamine. UTP + N-Acetyl-alpha-D-glucosamine 1-phosphate <=> Diphosphate + UDP-N-acetyl-alpha-D-glucosamine (R00416, EC 2.7.7.23). Catalysed by bifunctional UDP-N-acetylglucosamine pyrophosphorylase / glucosamine-1-phosphate N-acetyltransferase: glmU.

Further reactions
UDP-N-acetyl-alpha-D-glucosamine => UDP-N-acetyl-3-(1-carboxyvinyl)-D-glucosamine. Phosphoenolpyruvate + UDP-N-acetyl-alpha-D-glucosamine <=> UDP-N-acetyl-3-(1-carboxyvinyl)-D-glucosamine + Orthophosphate (R00660, EC 2.5.1.7). Catalysed by UDP-N-acetylglucosamine 1-carboxyvinyltransferase: murA (ACS8MR_07720).
ADP-D-glycero-beta-D-manno-heptose <=> ADP-L-glycero-beta-D-manno-heptose (R05176, EC 5.1.3.20). Catalysed by ADP-L-glycero-D-manno-heptose 6-epimerase: rfaD (ACS8MR_00195).
UDP-glucose <=> UDP-alpha-D-galactose (R00291, EC 5.1.3.2). Catalysed by UDP-glucose 4-epimerase: galE (ACS8MR_08840).

Name of this pathway: Biosynthesis of nucleotide sugars - Halomonas litopenaei
KEGG pathway hlb01250
Class: Pathway map

Modules complete in this genome
UDP-GlcNAc biosynthesis, prokaryotes, Fru-6P => UDP-GlcNAc (M00909)
